MGYG000314960.gff (ParkinsonLab/ChickenGIT_modeling): N10-formyl-tetrahydrofolate biosynthesis
Organism: an organism or community that the file does not name
12 reactions and 4 genes.

reaction | equation | compartment | EC | gene rule | PMID
rxn00907_c0: 5,10-methylenetetrahydrofolate:NADP+ oxidoreductase | NADP + 5-10-Methylenetetrahydrofolate ⇌ NADPH + 5-10-Methenyltetrahydrofolate | cytosol | 1.5.1.5 | MGYG000314960_38_7772_6960 | -
rxn01211_c0: 5,10-Methenyltetrahydrofolate 5-hydrolase(decyclizing) | H2O + 5-10-Methenyltetrahydrofolate ⇌ H+ + 10-Formyltetrahydrofolate | cytosol | 3.5.4.9 | MGYG000314960_38_7772_6960 | -
rxn01520_c0: 5,10-Methylenetetrahydrofolate:dUMP C-methyltransferase | 5-10-Methylenetetrahydrofolate + dUMP → Dihydrofolate + dTMP | cytosol | 2.1.1.45 | MGYG000314960_38_5716_4823 | -
rxn11007_c0: TMDSf | 5-10-Methylenetetrahydrofolate + dUMP + FMNH2 ⇌ H+ + Tetrahydrofolate + dTMP + FMN | cytosol | 2.1.1.45 | MGYG000314960_38_5716_4823 | -
rxn00684_c0: 5,6,7,8-Tetrahydrofolate:NAD+ oxidoreductase | NAD + Tetrahydrofolate ⇌ H+ + NADH + Dihydrofolate | cytosol | 1.5.1.3, 1.5.1.4 | MGYG000314960_38_5704_4403 | -
rxn00686_c0: 5,6,7,8-Tetrahydrofolate:NADP+ oxidoreductase | NADP + Tetrahydrofolate ⇌ H+ + NADPH + Dihydrofolate | cytosol | 1.5.1.3, 1.5.1.4 | MGYG000314960_38_5704_4403 | -
rxn01601_c0: Dihydrofolate:NAD+ oxidoreductase | NAD + Dihydrofolate ⇌ H+ + NADH + Folate | cytosol | 1.5.1.3, 1.5.1.4 | MGYG000314960_38_5704_4403 | -
rxn01602_c0: Dihydrofolate:NADP+ oxidoreductase | H+ + NADPH + Folate → NADP + Dihydrofolate | cytosol | 1.5.1.3, 1.5.1.4 | MGYG000314960_38_5704_4403 | -
rxn12649_c0: 5,6,7,8-tetrahydrofolate:NADP+ oxidoreductase | 2 H+ + 2 NADPH + Folate → 2 NADP + Tetrahydrofolate | cytosol | 1.5.1.3, 1.5.1.4 | MGYG000314960_38_5704_4403 | -
rxn00692_c0: 5,10-Methylenetetrahydrofolate:glycine hydroxymethyltransferase | H2O + Glycine + 5-10-Methylenetetrahydrofolate ⇌ Tetrahydrofolate + L-Serine | cytosol | 2.1.2.1 | MGYG000314960_38_6937_5735 | -
rxn15964_c0: 5,10-methylenetetrahydromethanopterin:glycine hydroxymethyltransferase | L-Serine + H4MPT → H2O + Glycine + 5,10-Methylenetetrahydromethanopterin | cytosol | 2.1.2.1 | MGYG000314960_38_6937_5735 | - Closed in the default model.
rxn14120_c0: 5,6,7,8-Tetrahydrofolate:NAD+ oxidoreductase | 2 H+ + 2 NADH + Folate → 2 NAD + Tetrahydrofolate | cytosol | 1.5.1.3, 1.5.1.4 | MGYG000314960_38_5704_4403 | -